One subsystem of AGORA2 Enterococcus faecium E0679, a genome-scale metabolic model of Enterococcus faecium E0679, version 2.01: 18 reactions and 19 genes.

1. acetaldehyde dehydrogenase (acetylating), EC 1.2.1.10
   Acetaldehyde + CoA + NAD+ <-> Acetyl-CoA + H+ + NADH  (cytosol)
   Genes: OGI_RS12285
   MetaNetX MNXR353

2. Acetyl-CoA:carbon-dioxide ligase (ADP-forming), EC 6.4.1.2
   Acetyl-CoA + Carboxybiotin-carboxyl-carrier protein -> Holocarboxylase (biotin covalent bound to Lys residue of apoC) + Malonyl-CoA  (cytosol)
   Genes: OGI_RS06720 and OGI_RS06715
   MetaNetX MNXR48676

3. Pyruvate-flavodoxin oxidoreductase (EC 1.2.7.-), EC 1.2.7.1
   Acetyl-CoA + CO2 + Reduced ferredoxin <-> CoA + Oxidized ferredoxin + H+ + Pyruvate  (cytosol)
   Genes: OGI_RS03685
   MetaNetX MNXR84837

4. D-Lactate Dehydrogenase, EC 1.1.1.28
   D-lactate + NAD+ <-> H+ + NADH + Pyruvate  (cytosol)
   Genes: OGI_RS05850
   Rhea 16372; KEGG R00704; MetaNetX MNXR101037

5. pyruvate formate lyase, EC 2.3.1.54
   CoA + Pyruvate -> Acetyl-CoA + Formate  (cytosol)
   Genes: OGI_RS05995 or OGI_RS05990
   MetaNetX MNXR4175

6. phosphotransacetylase, EC 2.3.1.8
   Acetyl-CoA + phosphate <-> Acetyl phosphate + CoA  (cytosol)
   Genes: OGI_RS10610
   MetaNetX MNXR4502

7. acetate kinase, EC 2.7.2.1
   Acetate + ATP <-> Acetyl phosphate + ADP  (cytosol)
   Genes: OGI_RS08955
   MetaNetX MNXR390

8. pyruvate oxidase, EC 1.2.3.3
   H+ + O2 + phosphate + Pyruvate -> Acetyl phosphate + CO2 + Hydrogen peroxide  (cytosol)
   Genes: OGI_RS13125
   MetaNetX MNXR4372

9. alcohol dehydrogenase (glycerol), EC 1.1.1.1
   D-Glyceraldehyde + H+ + NADH <-> Glycerol + NAD+  (cytosol)
   Genes: OGI_RS15285 or OGI_RS12285
   MetaNetX MNXR68334

10. Dihydroxyacetone phosphotransferase, EC 2.7.1.121
   glycerone + Phosphoenolpyruvate -> Dihydroxyacetone phosphate + Pyruvate  (cytosol)
   Genes: OGI_RS11850 or OGI_RS11850 or OGI_RS11840 or OGI_RS11845
   MetaNetX MNXR1539

11. Methylglyoxal Synthase, EC 4.2.3.3
   Dihydroxyacetone phosphate -> methylglyoxal + phosphate  (cytosol)
   Genes: OGI_RS08090
   Rhea 17940; KEGG R01016; MetaNetX MNXR101551

12. Lactoylglutathione Lyase, EC 4.4.1.5
   Reduced glutathione + methylglyoxal -> (R)-S-lactoylglutathionate(1-)  (cytosol)
   Genes: OGI_RS10210
   Rhea 19072; KEGG R02530; MetaNetX MNXR100355

13. Hydroxyacylglutathione Hydrolase, EC 3.1.2.6
   H2O + (R)-S-lactoylglutathionate(1-) -> Reduced glutathione + H+ + D-lactate  (cytosol)
   Genes: OGI_RS05495
   Rhea 25248; KEGG R01736; MetaNetX MNXR100353

14. D-Lactate dehydrogenase irreversible, EC 1.1.2.4, 1.1.2.5
   2 Ferricytochrome c + D-lactate -> 2 Ferrocytochrome C + 2 H+ + Pyruvate  (cytosol)
   Genes: OGI_RS05850
   MetaNetX MNXR68632

15. D-lactate dehydrogenase, EC 1.1.2.4
   D-lactate + Ubiquinone-8 -> Pyruvate + Ubiquinol-8  (cytosol)
   Genes: OGI_RS05850
   MetaNetX MNXR69308

16. L-Lactate dehydrogenase, irreversible
   2 Ferricytochrome c + L-lactate -> 2 Ferrocytochrome C + 2 H+ + Pyruvate  (cytosol)
   Genes: OGI_RS13980 or OGI_RS04910

17. L-Lactate dehydrogenase (ubiquinone), EC 1.1.2.3
   L-lactate + Ubiquinone-8 -> Pyruvate + Ubiquinol-8  (cytosol)
   Genes: OGI_RS13980 or OGI_RS04910
   MetaNetX MNXR55668

18. L-Lactate dehydrogenase (menaquinone), EC 1.1.2.3
   L-lactate + Menaquinone 8 -> Menaquinol 8 + Pyruvate  (cytosol)
   Genes: OGI_RS04910 or OGI_RS13980
   MetaNetX MNXR69304

Genes: OGI_RS12285, OGI_RS06720, OGI_RS06715, OGI_RS08955, OGI_RS15285, OGI_RS11850, OGI_RS11840, OGI_RS11845, OGI_RS05850, OGI_RS05495, OGI_RS10210, OGI_RS13980, OGI_RS04910, OGI_RS08090, OGI_RS05995, OGI_RS05990, OGI_RS03685, OGI_RS10610, OGI_RS13125

Subsystem: Pyruvate metabolism